AGORA2 Facklamia hominis CCUG 36813: genome-scale metabolic model of Facklamia hominis CCUG 36813 (version 2.01)
AGORA2 reconstructs the metabolism of human-associated microbes: drafts from KBase/ModelSEED refined with the DEMETER pipeline (Heinken et al. 2023, PMID 36658342).

The model has 899 reactions, 883 metabolites and 475 genes. Metabolites by compartment: cytosol 764, extracellular space 119.

Subsystems (reactions, genes):
- Glycerophospholipid metabolism: 136, 11
- Exchange/demand reaction: 130, 111
- Transport, extracellular: 128, 98
- Fatty acid synthesis: 71, 4
- Nucleotide interconversion: 51, 27
- Cell wall biosynthesis: 43, 23
- Glycolysis/gluconeogenesis: 25, 19
- Folate metabolism: 22, 15
- Peptide metabolism: 18, 3
- Pyrimidine synthesis: 17, 8
- Pentose phosphate pathway: 16, 12
- Ubiquinone and other terpenoid-quinone biosynthesis: 15, 0
- Pyrimidine catabolism: 15, 10
- Methionine and cysteine metabolism: 13, 10
- NAD metabolism: 10, 9
- Purine catabolism: 9, 10
- Fatty acid oxidation: 9, 2
- Purine synthesis: 9, 10
- Pyruvate metabolism: 8, 10
- Valine, leucine, and isoleucine metabolism: 8, 5
- Reactions with no subsystem: 8, 7
- Aminosugar metabolism: 8, 7
- Glycine, serine, alanine, and threonine metabolism: 8, 11
- Arginine and proline metabolism: 7, 8
- CoA synthesis: 7, 5
- Alanine and aspartate metabolism: 7, 8
- Vitamin B12 metabolism: 6, 0
- Starch and sucrose metabolism: 6, 3
- Squalene and cholesterol synthesis: 5, 5
- Vitamin B6 metabolism: 5, 4
- Vitamin B2 metabolism: 5, 5
- Galactose metabolism: 5, 6
- Butanoate metabolism: 4, 3
- Nucleotide salvage pathway: 4, 4
- Cholesterol metabolism: 4, 2
- Beta-alanine metabolism: 3, 1
- Urea cycle: 3, 3
- Glutathione metabolism: 3, 4
- Citric acid cycle: 3, 1
- Plant polysaccharide degradation: 3, 1
- Glutamate metabolism: 3, 3
- Terpenoid backbone biosynthesis: 3, 0
- Fructose and mannose metabolism: 3, 3
- Inositol phosphate metabolism: 3, 1
- Propanoate metabolism: 3, 3
- Pentose and glucuronate interconversions: 2, 1
- Lysine metabolism: 2, 3
- Glyoxylate and dicarboxylate metabolism: 2, 2
- Selenoamino acid metabolism: 2, 2
- ROS detoxification: 2, 2
- Sulfur metabolism: 2, 5
- Thiamine metabolism: 2, 4
- Aminobenzoate degradation: 1, 1
- Tryptophan metabolism: 1, 1
- Biotin metabolism: 1, 1
- Heme synthesis: 1, 1
- tRNA Charging: 1, 1
- Tetrahydrobiopterin metabolism: 1, 1
- Miscellaneous: 1, 0
- Biosynthesis of siderophore group nonribosomal peptides: 1, 1
- Histidine metabolism: 1, 1
- Oxidative phosphorylation: 1, 1
- Lipoate metabolism: 1, 3
- Others: 1, 1
- Tyrosine metabolism: 1, 2